A KEGG organism pathway
Organism: Rickettsia prowazekii Chernikova (Prokaryotes > Bacteria > Alphaproteobacteria > Rickettsia)
Genes are placed on KEGG's reference pathway by orthology. The organism may not use every step.

[Interactions and regulation (reference wiring, genes placed by orthology)]
* M9W_00030 [lpxA] activates KDO2-lipid A.

[Genes]
* M9W_00595: periplasmic serine protease DO-like precursor [K04771; EC 3.4.21.107]
* M9W_01095: outer membrane protein tolC precursor [K12340]
* M9W_00030: UDP-N-acetylglucosamine acyltransferase [K00677; EC 2.3.1.129]

This pathway is Cationic antimicrobial peptide (CAMP) resistance - Rickettsia prowazekii Chernikova.
KEGG pathway rpw01503
Class: Human Diseases > Drug resistance: antimicrobial

Cationic antimicrobial peptides (CAMPs) play an important role in host defense against microbial infection and are key components of the innate immune response. These are found among all classes of life ranging from prokaryotes to humans. In addition to the natural peptides, thousands of synthetic variants have been produced. CAMPs weaken the integrity of the bacterial inner and outer membranes and subsequently kill bacterial cells. On the other hand, bacteria have developed a number of mechanisms against CAMPs. These resistance mechanisms include decreased affinity to CAMPs by substitution of anionic cell surface constituents with cationic molecules; biosynthesis and crosslinking of cell envelope components; external trapping mechanisms that bind or neutralize the CAMPs by direct secretion of proteins, or the release of CAMPs binding molecules from the host cell surface; membrane efflux pumps; and production of peptidases.
